# Ribosome - Paenibacillus sp. 32O-W
KEGG pathway pow03010
Organism: Paenibacillus sp. 32O-W (Prokaryotes > Bacteria > Bacilli > Paenibacillus)
Projected from a reference pathway through KEGG orthologs, so not all of it need apply to this organism.
Class: Genetic Information Processing > Translation

Genes
* IJ21_01980: 16S ribosomal RNA [K01977]
* IJ21_02730: 16S ribosomal RNA [K01977]
* IJ21_03450: 16S ribosomal RNA [K01977]
* IJ21_07050: 16S ribosomal RNA [K01977]
* IJ21_07870: 16S ribosomal RNA [K01977]
* IJ21_42280: 16S ribosomal RNA [K01977]
* IJ21_01960: 23S ribosomal RNA [K01980]
* IJ21_02700: 23S ribosomal RNA [K01980]
* IJ21_03430: 23S ribosomal RNA [K01980]
* IJ21_07070: 23S ribosomal RNA [K01980]
* IJ21_07910: 23S ribosomal RNA [K01980]
* IJ21_42240: 23S ribosomal RNA [K01980]
* IJ21_01970: 5S ribosomal RNA [K01985]
* IJ21_02690: 5S ribosomal RNA [K01985]
* IJ21_03420: 5S ribosomal RNA [K01985]
* IJ21_03440: 5S ribosomal RNA [K01985]
* IJ21_07080: 5S ribosomal RNA [K01985]
* IJ21_07880: 5S ribosomal RNA [K01985]
* IJ21_42270: 5S ribosomal RNA [K01985]
* IJ21_23490: ribosomal protein S1 [K02945]
* IJ21_21810: ribosomal protein S2 [K02967]
* IJ21_07520: ribosomal protein S3 [K02982]
* IJ21_20420: ribosomal protein S4 [K02986]
* IJ21_07620: ribosomal protein S5 [K02988]
* IJ21_03890: ribosomal protein S6 [K02990]
* IJ21_07420: ribosomal protein S7 [K02992]
* IJ21_07590: ribosomal protein S8 [K02994]
* IJ21_07770: ribosomal protein S9 [K02996]
* IJ21_07450: ribosomal protein S10 [K02946]
* IJ21_07720: ribosomal protein S11 [K02948]
* IJ21_07410: ribosomal protein S12 [K02950]
* IJ21_07710: ribosomal protein S13 [K02952]
* IJ21_22010: ribosomal protein S15 [K02956]
* IJ21_21240: ribosomal protein S16 [K02959]
* IJ21_07550: ribosomal protein S17 [K02961]
* IJ21_03910: ribosomal protein S18 [K02963]
* IJ21_07500: ribosomal protein S19 [K02965]
* IJ21_18620: ribosomal protein S20 [K02968]
* IJ21_18920: ribosomal protein S21 [K02970]
* IJ21_07340: ribosomal protein L1 [K02863]
* IJ21_07490: ribosomal protein L2 [K02886]
* IJ21_07460: ribosomal protein L3 [K02906]
* IJ21_07470: ribosomal protein L4 [K02926]
* IJ21_07580: ribosomal protein L5 [K02931]
* IJ21_07600: ribosomal protein L6 [K02933]
* IJ21_07400: ribosomal protein L7Ae [K07590]
* IJ21_03970: ribosomal protein L9 [K02939]
* IJ21_07350: ribosomal protein L10 [K02864]
* IJ21_07330: ribosomal protein L11 [K02867]
* IJ21_07360: ribosomal protein L7/L12 [K02935]
* IJ21_07760: ribosomal protein L13 [K02871]
* IJ21_07560: ribosomal protein L14 [K02874]
* IJ21_07640: ribosomal protein L15 [K02876]
* IJ21_07530: ribosomal protein L16 [K02878]
* IJ21_07740: ribosomal protein L17 [K02879]
* IJ21_07610: ribosomal protein L18 [K02881]
* IJ21_21290: ribosomal protein L19 [K02884]
* IJ21_40200: ribosomal protein L20 [K02887]
* IJ21_15990: ribosomal protein L21 [K02888]
* IJ21_07510: ribosomal protein L22 [K02890]
* IJ21_07480: ribosomal protein L23 [K02892]
* IJ21_07570: ribosomal protein L24 [K02895]
* IJ21_03160: ribosomal protein L25 [K02897]
* IJ21_16010: ribosomal protein L27 [K02899]
* IJ21_20820: ribosomal protein L28 [K02902]
* IJ21_07540: ribosomal protein L29 [K02904]
* IJ21_07630: ribosomal protein L30 [K02907]
* IJ21_02050: ribosomal protein L31 [K02909]
* IJ21_21110: ribosomal protein L32 [K02911]
* IJ21_07300: ribosomal protein L33 [K02913]
* IJ21_03550: ribosomal protein L34 [K02914]
* IJ21_40210: ribosomal protein L35 [K02916]
* IJ21_07700: ribosomal protein L36 [K02919]
